One subsystem of AGORA2 Streptococcus agalactiae CCUG 37738, a genome-scale metabolic model of Streptococcus agalactiae CCUG 37738, version 2.01: 16 reactions and 18 genes.

reaction | equation | compartment | EC | gene rule | PMID
O3-Acetyl-L-serine acetate-lyase (adding 3,4-dihydroxypyridin-1-yl) | 3,4-Dihydroxypyridine + O-Acetyl-L-serine ⇌ 3-(3,4-Dihydroxypyridin-1-yl)-L-alanine + Acetate + 2 H+ | cytosol | - | SAG0061_RS114095 or WP_000262516.1 | -
aspartate kinase, irreversible | L-aspartate + ATP → 4-Phospho-L-aspartate + ADP | cytosol | - | 1154812.3.1335.peg | -
aspartate-semialdehyde dehydrogenase | L-Aspartate 4-semialdehyde + NADP+ + phosphate ⇌ 4-Phospho-L-aspartate + H+ + NADPH | cytosol | 1.2.1.11 | 1154812.3.214_2.peg | -
choline dehydrogenase | Choline + NAD+ → betaine aldehyde + H+ + NADH | cytosol | 1.1.1.-, 1.1.1.1 | QOR44_RS07990 or SAG0061_RS114790 or SAG0061_RS114785 or SAG0061_RS121390 | -
glycine cleavage complex | S-Aminomethyldihydrolipoylprotein + 5,6,7,8-Tetrahydrofolate → Dihydrolipolprotein + 5,10-Methylenetetrahydrofolate + Ammonium | cytosol | 2.1.2.10 | SAG0061_RS114915 or WP_000686114.1 | -
Glycine Hydroxymethyltransferase, Reversible | L-serine + 5,6,7,8-Tetrahydrofolate ⇌ Glycine + H2O + 5,10-Methylenetetrahydrofolate | cytosol | 2.1.2.1 | 1154812.3.445.peg | -
Threonine Aldolase | L-threonine ⇌ Acetaldehyde + Glycine | cytosol | 4.1.2.5 | 1154812.3.653.peg | -
glycerate dehydrogenase | H+ + 3-hydroxypyruvate + NADH ⇌ D-glycerate + NAD+ | cytosol | 1.1.1.29 | SAG0061_RS113385 or SAG0061_RS113385 or SAG0061_RS113385 | -
Glycerate dehydrogenase (NADP) | H+ + 3-hydroxypyruvate + NADPH ⇌ D-glycerate + NADP+ | cytosol | 1.1.1.79, 1.1.1.81 | SAG0061_RS113385 or SAG0061_RS113385 | -
homoserine dehydrogenase (NADH) | L-homoserine + NAD+ ⇌ L-Aspartate 4-semialdehyde + H+ + NADH | cytosol | 1.1.1.3 | 1154812.3.1112.peg | -
homoserine dehydrogenase (NADPH) | L-homoserine + NADP+ ⇌ L-Aspartate 4-semialdehyde + H+ + NADPH | cytosol | 1.1.1.3 | 1154812.3.1112.peg | -
homoserine kinase | ATP + L-homoserine → ADP + H+ + O-phosphonato-L-homoserine(2-) | cytosol | 2.7.1.39 | 1154812.3.1111_6.peg | -
Threonine Synthase | H2O + O-phosphonato-L-homoserine(2-) → phosphate + L-threonine | cytosol | 4.2.3.1 | 1154812.3.1445.peg | -
L-Threonine Deaminase | L-threonine → 2-Oxobutanoate + Ammonium | cytosol | 4.3.1.19 | - | -
Phosphoserine Transaminase | 3-phosphonatooxypyruvate(3-) + L-glutamate → 2-Oxoglutarate + O-Phospho-L-serine | cytosol | 2.6.1.52 | 1154812.3.341_2.peg | -
Phosphoserine Phosphatase (L-Serine) | H2O + O-Phospho-L-serine → phosphate + L-serine | cytosol | 3.1.3.3 | 1154812.3.1320_4.peg | -

Genes: SAG0061_RS114095, WP_000262516.1, 1154812.3.214_2.peg, 1154812.3.1335.peg, QOR44_RS07990, SAG0061_RS114790, SAG0061_RS114785, SAG0061_RS121390, SAG0061_RS114915, WP_000686114.1, 1154812.3.445.peg, SAG0061_RS113385, 1154812.3.1112.peg, 1154812.3.1111_6.peg, 1154812.3.341_2.peg, 1154812.3.1320_4.peg, 1154812.3.653.peg, 1154812.3.1445.peg

Subsystem: Glycine, serine, alanine, and threonine metabolism